One subsystem of blankName (saracardoso/Metabolic_Models), a genome-scale metabolic model of Homo sapiens: 4034 reactions and 586 genes (part 7 of 20).

- cystine [extracellular] + serine [cytosol] → cystine [cytosol] + serine [extracellular]. MAR08687, encoded by SLC7A9 and SLC7A6 and SLC3A1.
- H+ [extracellular] + serine [extracellular] → H+ [cytosol] + serine [cytosol]. MAR06374, encoded by SLC36A1 or SLC36A4 or SLC36A3 or SLC36A2. PMID 12748860. Closed in the default model.
- serine [cytosol] → serine [mitochondria]. MAR05114, encoded by SFXN1 or SFXN3. PMID 30442778.
- serine [cytosol] → serine [peroxisome]. MAR04468, no gene assigned. Closed in the default model.
- Na+ [extracellular] + serine [extracellular] → Na+ [cytosol] + serine [cytosol]. MAR06375, encoded by SLC6A15 or SLC38A1 or SLC38A2 or SLC38A4 or SLC6A19 or SLC6A14. PMID 12845534, 10823827, 11452978, 15632147. Closed in the default model.
- H+ [cytosol] + Na+ [extracellular] + serine [extracellular] → H+ [extracellular] + Na+ [cytosol] + serine [cytosol]. MAR06381, encoded by SLC38A5 or SLC38A1 or SLC38A2 or SLC38A4 or SLC6A14. PMID 12845534. Closed in the default model.
- H+ [cytosol] + 2 Na+ [extracellular] + serine [extracellular] → H+ [extracellular] + 2 Na+ [cytosol] + serine [cytosol]. MAR08735, encoded by SLC38A5.
- chloride [extracellular] + 2 Na+ [extracellular] + serine [extracellular] → chloride [cytosol] + 2 Na+ [cytosol] + serine [cytosol]. MAR09600, encoded by SLC6A9 or SLC6A14. Closed in the default model.
- chloride [extracellular] + Na+ [extracellular] + serine [extracellular] → chloride [cytosol] + Na+ [cytosol] + serine [cytosol]. Serine Transport by B0At3, encoded by CLTRN and SLC6A18. Closed in the default model.
- Na+ [extracellular] + threonine [extracellular] + tryptophan [cytosol] → Na+ [cytosol] + threonine [cytosol] + tryptophan [extracellular]. MAR05787, encoded by SLC7A6. PMID 14770309, 14770310.
- Na+ [extracellular] + threonine [cytosol] + tryptophan [extracellular] → Na+ [cytosol] + threonine [extracellular] + tryptophan [cytosol]. MAR05674, encoded by SLC7A6 or SLC7A5. PMID 14770309, 14770310.
- Na+ [extracellular] + phenylalanine [cytosol] + threonine [extracellular] → Na+ [cytosol] + phenylalanine [extracellular] + threonine [cytosol]. MAR05788, encoded by SLC7A6. PMID 14770309, 14770310.
- Na+ [extracellular] + threonine [cytosol] + tyrosine [extracellular] → Na+ [cytosol] + threonine [extracellular] + tyrosine [cytosol]. MAR05704, encoded by SLC7A6. PMID 14770309, 14770310.
- Na+ [extracellular] + threonine [extracellular] + tyrosine [cytosol] → Na+ [cytosol] + threonine [cytosol] + tyrosine [extracellular]. MAR05789, encoded by SLC7A6. PMID 14770309, 14770310.
- Na+ [extracellular] + threonine [cytosol] + valine [extracellular] → Na+ [cytosol] + threonine [extracellular] + valine [cytosol]. MAR05779, encoded by SLC7A6. PMID 14770309, 14770310.
- Na+ [extracellular] + threonine [extracellular] + valine [cytosol] → Na+ [cytosol] + threonine [cytosol] + valine [extracellular]. MAR05794, encoded by SLC7A6. PMID 14770309, 14770310.
- ornithine [extracellular] + threonine [cytosol] → ornithine [cytosol] + threonine [extracellular]. MAR05952, encoded by SLC7A9 and SLC7A6 and SLC3A1. PMID 14770309, 14770310.
- chloride [extracellular] + 2 Na+ [extracellular] + threonine [extracellular] → chloride [cytosol] + 2 Na+ [cytosol] + threonine [cytosol]. Transport of L-Threonine by Atb0 Transporter, encoded by SLC6A14. PMID 18195088. Closed in the default model.
- threonine [cytosol] → threonine [mitochondria]. MAR05117, no gene assigned. PMID 911815, 12930836, 16288981. Closed in the default model.
- tyrosine [cytosol] + valine [extracellular] ⇌ tyrosine [extracellular] + valine [cytosol]. MAR05546, encoded by SLC7A5. PMID 14770309, 14770310.
- Na+ [extracellular] + tyrosine [extracellular] → Na+ [cytosol] + tyrosine [cytosol]. MAR05318, encoded by SLC6A19 or SLC6A14. Closed in the default model.
- tyrosine [cytosol] → tyrosine [extracellular]. MAR05074, encoded by (SLC7A8 and SLC3A2) or SLC7A2 or SLC7A5 or SLC16A10 or SLC36A1 or SLC7A1 or SLC43A1 or SLC7A7 or SLC7A3 or SLC43A2. PMID 12930836, 16288981, 911815, 10049700, 10574970, 11389679, 11557028, 11564694, 12824232, 14574404. Closed in the default model.
- Na+ [extracellular] + tryptophan [cytosol] + tyrosine [extracellular] → Na+ [cytosol] + tryptophan [extracellular] + tyrosine [cytosol]. MAR05697, encoded by SLC7A6. PMID 14770309, 14770310.
- Na+ [extracellular] + tryptophan [extracellular] + tyrosine [cytosol] → Na+ [cytosol] + tryptophan [cytosol] + tyrosine [extracellular]. MAR05668, encoded by SLC7A6 or SLC7A5. PMID 14770309, 14770310.
- Na+ [extracellular] + tryptophan [cytosol] + valine [extracellular] → Na+ [cytosol] + tryptophan [extracellular] + valine [cytosol]. MAR05772, encoded by SLC7A6. PMID 14770309, 14770310.
- Na+ [extracellular] + tryptophan [extracellular] + valine [cytosol] → Na+ [cytosol] + tryptophan [cytosol] + valine [extracellular]. MAR05673, encoded by SLC7A6 or SLC7A5. PMID 14770309, 14770310.
- tryptophan [cytosol] + 3-hydroxy-L-kynurenine [extracellular] ⇌ 3-hydroxy-L-kynurenine [cytosol] + tryptophan [extracellular]. Transport of 3-Hydroxy-L-Kynurenine, encoded by SLC7A5.
- chloride [extracellular] + 2 Na+ [extracellular] + tryptophan [extracellular] → chloride [cytosol] + 2 Na+ [cytosol] + tryptophan [cytosol]. Transport of L-Tryptophan by Atb0 Transporter, encoded by SLC6A14. PMID 18195088. Closed in the default model.
- chloride [extracellular] + Na+ [extracellular] + tryptophan [extracellular] → chloride [cytosol] + Na+ [cytosol] + tryptophan [cytosol]. Tyrptophan Transport by B0At3, encoded by CLTRN and SLC6A18. Closed in the default model.
- Na+ [extracellular] + tyrosine [cytosol] + valine [extracellular] → Na+ [cytosol] + tyrosine [extracellular] + valine [cytosol]. MAR05774, encoded by SLC7A6. PMID 14770309, 14770310.
- Na+ [extracellular] + tyrosine [extracellular] + valine [cytosol] → Na+ [cytosol] + tyrosine [cytosol] + valine [extracellular]. MAR05703, encoded by SLC7A6. PMID 14770309, 14770310.
- tyrosine [cytosol] + H+ [inner mitochondria] → H+ [mitochondria] + tyrosine [mitochondria]. MAR05099, no gene assigned. PMID 12930836, 16288981, 911815, 10049700, 10574970, 11389679, 11557028, 11564694, 12824232, 14574404. Closed in the default model.
- tyrosine [cytosol] → tyrosine [mitochondria]. Vesicular Transport, no gene assigned. PMID 10049700, 10574970, 11389679, 11557028, 11564694, 12824232, 12930836, 14574404, 16288981, 911815. Closed in the default model.
- chloride [extracellular] + 2 Na+ [extracellular] + valine [extracellular] → chloride [cytosol] + 2 Na+ [cytosol] + valine [cytosol]. MAR09598, encoded by SLC6A9 or SLC6A14. Closed in the default model.
- valine [cytosol] + H+ [inner mitochondria] → H+ [mitochondria] + valine [mitochondria]. MAR05118, no gene assigned. Closed in the default model.
- valine [cytosol] ⇌ valine [mitochondria]. Valine Reversible Mitochondrial Transport, no gene assigned. PMID 11004451.
- chloride [extracellular] + Na+ [extracellular] + valine [extracellular] → chloride [cytosol] + Na+ [cytosol] + valine [cytosol]. Valine Transport by B0At3, encoded by CLTRN and SLC6A18. Closed in the default model.
- chloride [extracellular] + 2 Na+ [extracellular] + tyrosine [extracellular] → chloride [cytosol] + 2 Na+ [cytosol] + tyrosine [cytosol]. Transport of L-Tyrosine by Atb0 Transporter, encoded by SLC6A14. PMID 18195088. Closed in the default model.
- chloride [extracellular] + Na+ [extracellular] + tyrosine [extracellular] → chloride [cytosol] + Na+ [cytosol] + tyrosine [cytosol]. Tyrosine Transport by B0At3, encoded by CLTRN and SLC6A18. Closed in the default model.
- citrulline [cytosol] + ornithine [mitochondria] → citrulline [mitochondria] + ornithine [cytosol]. Mitochondrial Carrier (Mc) Tcdb:2.A.29.19.1, encoded by SLC25A2. PMID 14770309, 14770310. Closed in the default model.
- citrulline [mitochondria] → citrulline [cytosol]. Citrulline Mitochondrial Transport via Proton Antiport (EC 3.2.1.14), encoded by SLC25A15 or SLC25A2. PMID 14598172. Closed in the default model.
- H+ [cytosol] + lysine [mitochondria] → H+ [mitochondria] + lysine [cytosol]. MAR06321, encoded by SLC25A15 or SLC25A2. PMID 14598172, 8132483. Closed in the default model.
- lysine [extracellular] + Na+ [extracellular] → lysine [cytosol] + Na+ [cytosol]. MAR08917, encoded by SLC22A5 or SLC6A14. Closed in the default model.
- chloride [extracellular] + lysine [extracellular] + 2 Na+ [extracellular] → chloride [cytosol] + lysine [cytosol] + 2 Na+ [cytosol]. MAR09596, encoded by SLC6A9 or SLC6A14. Closed in the default model.
- chloride [extracellular] + methionine [extracellular] + 2 Na+ [extracellular] → chloride [cytosol] + methionine [cytosol] + 2 Na+ [cytosol]. MAR09597, encoded by SLC6A9 or SLC6A14. Closed in the default model.
- chloride [extracellular] + methionine [extracellular] + Na+ [extracellular] → chloride [cytosol] + methionine [cytosol] + Na+ [cytosol]. Methionine Transport by B0At3, encoded by CLTRN and SLC6A18. Closed in the default model.
- phenylalanine [cytosol] + H+ [inner mitochondria] → H+ [mitochondria] + phenylalanine [mitochondria]. MAR05115, no gene assigned.
- phenylalanine [mitochondria] + H+ [inner mitochondria] → H+ [mitochondria] + phenylalanine [cytosol]. MAR05116, no gene assigned. Closed in the default model.
- phenylalanine [cytosol] + kynurenine [extracellular] → kynurenine [cytosol] + phenylalanine [extracellular]. Transport of L-Kynurenine, encoded by SLC7A8. Closed in the default model.
- H2O + Glycylleucine ⇌ glycine + leucine in the cytosol. Hydrolysis of Glycylleucine, encoded by DPEP1 or CNDP2. PMID 4074331, 964683.
- ATP [cytosol] + 3 glycine [cytosol] + H2O [cytosol] → ADP [cytosol] + 3 glycine [extracellular] + H+ [cytosol] + Pi [cytosol]. MAR07737, encoded by SLC32A1. Closed in the default model.
- glycine [extracellular] + H+ [extracellular] → glycine [cytosol] + H+ [cytosol]. MAR06371, encoded by SLC36A1 or SLC36A4 or SLC36A3 or SLC36A2. PMID 12748860. Closed in the default model.
- glycine [cytosol] ⇌ glycine [mitochondria]. MAR05124, encoded by SLC25A38. PMID 27476175.
- glycine [cytosol] ⇌ glycine [peroxisome]. MAR03848, no gene assigned.
- glycine [lysosome] + H+ [lysosome] ⇌ glycine [cytosol] + H+ [cytosol]. Transport of Glycine   via Proton Symport, Reversible, Lysosomal (EC 2.7.1.31), encoded by SLC36A1. PMID 11390972, 11959859.
- ATP [cytosol] + glycine [cytosol] + H2O [cytosol] → ADP [cytosol] + glycine [extracellular] + H+ [cytosol] + Pi [cytosol]. Secretion of Glycine  via Secretory Vesicle (ATP Driven), encoded by SLC32A1. PMID 12750892, 15383652. Closed in the default model.
- D-serine [cytosol] + glycine [extracellular] → D-serine [extracellular] + glycine [cytosol]. MAR08734, encoded by SLC7A10 and SLC3A2. Closed in the default model.
- D-serine [extracellular] → D-serine [cytosol]. MAR09191, encoded by SLC7A10 and SLC3A2. Closed in the default model.
- D-serine [cytosol] + glutamine [extracellular] → D-serine [extracellular] + glutamine [cytosol]. MAR08733, encoded by SLC7A10 and SLC3A2. Closed in the default model.
- H2O + Glycylsarcosine ⇌ glycine + sarcosine in the cytosol. Hydrolysis of Glycylsarcosine for Uptake, encoded by TPP1. PMID 6746633, 4778946, 7171621, 3293467.
- sarcosine [cytosol] ⇌ sarcosine [extracellular]. MAR04982, no gene assigned. PMID 11004451, 4684694, 5096515, 7388024.
- sarcosine [cytosol] ⇌ sarcosine [mitochondria]. MAR08731, no gene assigned.
- sarcosine [cytosol] → sarcosine [peroxisome]. MAR03850, no gene assigned. Closed in the default model.
- glycine [extracellular] + H+ [cytosol] + Na+ [extracellular] → glycine [cytosol] + H+ [extracellular] + Na+ [cytosol]. MAR09606, encoded by SLC38A5.
- chloride [extracellular] + glycine [extracellular] + Na+ [extracellular] → chloride [cytosol] + glycine [cytosol] + Na+ [cytosol]. MAR09616, encoded by SLC6A5 or SLC6A9. Closed in the default model.
- isoleucine [cytosol] + H+ [inner mitochondria] → H+ [mitochondria] + isoleucine [mitochondria]. MAR05107, no gene assigned. Closed in the default model.
- isoleucine [cytosol] ⇌ isoleucine [mitochondria]. Transport of Isoleucine, Mitochondrial (EC 1.1.1.42), no gene assigned. PMID 11004451.
- histidine [cytosol] + H+ [inner mitochondria] → H+ [mitochondria] + histidine [mitochondria]. MAR06325, encoded by SLC25A2. Closed in the default model.
- histidine [mitochondria] + H+ [inner mitochondria] → H+ [mitochondria] + histidine [cytosol]. MAR06326, encoded by SLC25A2. PMID 14598172, 8132483. Closed in the default model.
- chloride [extracellular] + histidine [extracellular] + 2 Na+ [extracellular] → chloride [cytosol] + histidine [cytosol] + 2 Na+ [cytosol]. MAR09593, encoded by SLC6A9 or SLC6A14. Closed in the default model.
- glutamine [extracellular] + H+ [cytosol] + Na+ [extracellular] → glutamine [cytosol] + H+ [extracellular] + Na+ [cytosol]. MAR06380, encoded by SLC38A5 or SLC38A1 or SLC38A2 or SLC38A4 or SLC6A14. PMID 12845534. Closed in the default model.
- chloride [extracellular] + glutamine [extracellular] + 2 Na+ [extracellular] → chloride [cytosol] + glutamine [cytosol] + 2 Na+ [cytosol]. Transport of L-Glutamine by Atb0 Transporter, encoded by SLC6A14. PMID 18195088. Closed in the default model.
- chloride [extracellular] + glutamine [extracellular] + Na+ [extracellular] → chloride [cytosol] + glutamine [cytosol] + Na+ [cytosol]. Glutamine Transport by B0At3, encoded by CLTRN and SLC6A18. Closed in the default model.
- putrescine [extracellular] → putrescine [cytosol]. Diffusion of Putriscine into the Endothelial Cells, no gene assigned. PMID 9505881, 11564949. Closed in the default model.
- putrescine [cytosol] ⇌ putrescine [mitochondria]. MAR04959, no gene assigned. PMID 1526979.
- alanine [extracellular] + Na+ [extracellular] + trans-4-hydroxy-L-proline [cytosol] → alanine [cytosol] + Na+ [cytosol] + trans-4-hydroxy-L-proline [extracellular]. Transport of Hydroxy-Proline, encoded by SLC1A4. PMID 14502423, 17475673.
- chloride [extracellular] + 2 Na+ [extracellular] + trans-4-hydroxy-L-proline [extracellular] → chloride [cytosol] + 2 Na+ [cytosol] + trans-4-hydroxy-L-proline [cytosol]. Transport of L-Oh-Proline by the Apical Imino Amino Acid Transporters in Kidney And Intestine, encoded by CLTRN and SLC6A20. PMID 19657969, 15632147, 18195088, 18400692, 19184091.
- trans-4-hydroxy-L-proline [extracellular] ⇌ trans-4-hydroxy-L-proline [mitochondria]. Transport of Trans-4-Hydroxy-L-Proline, no gene assigned.
- alanine [extracellular] + chloride [extracellular] + Na+ [extracellular] → alanine [cytosol] + chloride [cytosol] + Na+ [cytosol]. Alanine Transport by B0At3, encoded by CLTRN and SLC6A18. Closed in the default model.
- beta-alanine [extracellular] + chloride [extracellular] + 2 Na+ [extracellular] → beta-alanine [cytosol] + chloride [cytosol] + 2 Na+ [cytosol]. MAR09601, encoded by SLC6A6 or SLC6A9 or SLC6A14. Closed in the default model.
- ATP [cytosol] + 3 beta-alanine [cytosol] + H2O [cytosol] → ADP [cytosol] + 3 beta-alanine [extracellular] + H+ [cytosol] + Pi [cytosol]. MAR07736, encoded by SLC32A1.
- beta-alanine [extracellular] → beta-alanine [cytosol]. MAR04952, no gene assigned. PMID 10721894, 11787643, 12269802, 12504794, 16955229, 17401668, 18599538, 3132542, 487087, 551321, 6418146, 7731061, 8010975, 8382624, 8654117, 8899554, 911815, 917262. Closed in the default model.
- beta-alanine [cytosol] ⇌ beta-alanine [mitochondria]. MAR04953, no gene assigned. PMID 10721894, 11787643, 12269802, 12504794, 16955229, 17401668, 18599538, 3132542, 487087, 551321, 6418146, 7731061, 8010975, 8382624, 8654117, 8899554, 911815, 917262.
- ATP [cytosol] + beta-alanine [cytosol] + H2O [cytosol] → ADP [cytosol] + beta-alanine [extracellular] + H+ [cytosol] + Pi [cytosol]. B-Alanine Secretion via Secretory Vesicle (ATP Driven) (EC 2.3.1.65), encoded by SLC32A1. PMID 12750892, 15383652. Closed in the default model.
- beta-alanine [extracellular] + 2 chloride [extracellular] + 3 Na+ [extracellular] → beta-alanine [cytosol] + 2 chloride [cytosol] + 3 Na+ [cytosol]. MAR09602, encoded by SLC6A12. Closed in the default model.
- beta-alanine [extracellular] + H+ [extracellular] → beta-alanine [cytosol] + H+ [cytosol]. Transport of Beta Alanine by Pat1 in Renal And Intestinal Cells, encoded by SLC36A1. PMID 17123464, 18400692, 11390972, 15345686, 18195088. Closed in the default model.
- betaine [extracellular] + 2 chloride [extracellular] + 3 Na+ [extracellular] → betaine [cytosol] + 2 chloride [cytosol] + 3 Na+ [cytosol]. MAR09603, encoded by SLC6A12. Closed in the default model.
- 4-aminobutyrate [extracellular] + 2 chloride [extracellular] + 3 Na+ [extracellular] → 4-aminobutyrate [cytosol] + 2 chloride [cytosol] + 3 Na+ [cytosol]. MAR09604, encoded by SLC6A12. Closed in the default model.
- 3 4-aminobutyrate [cytosol] + ATP [cytosol] + H2O [cytosol] → 3 4-aminobutyrate [extracellular] + ADP [cytosol] + H+ [cytosol] + Pi [cytosol]. MAR07738, encoded by SLC32A1. Closed in the default model.
- 4-aminobutyrate [extracellular] + 2 Na+ [extracellular] → 4-aminobutyrate [cytosol] + 2 Na+ [cytosol]. MAR04691, encoded by SLC6A13 or SLC6A12 or SLC6A11 or SLC6A1. Closed in the default model.
- 4-aminobutyrate [cytosol] ⇌ 4-aminobutyrate [mitochondria]. MAR04692, no gene assigned.
- 4-aminobutyrate [cytosol] + ATP [cytosol] + H2O [cytosol] → 4-aminobutyrate [extracellular] + ADP [cytosol] + H+ [cytosol] + Pi [cytosol]. GABA Secretion via Secretory Vesicle (ATP Driven), encoded by SLC32A1. PMID 12750892, 15383652. Closed in the default model.
- 4-aminobutyrate [extracellular] + H+ [extracellular] → 4-aminobutyrate [cytosol] + H+ [cytosol]. MAR08354, encoded by SLC36A1.
- 4-aminobutyrate [extracellular] + chloride [extracellular] + 2 Na+ [extracellular] → 4-aminobutyrate [cytosol] + chloride [cytosol] + 2 Na+ [cytosol]. MAR09613, encoded by SLC6A13 or SLC6A11 or SLC6A1. Closed in the default model.
- 4-aminobutyrate [extracellular] + chloride [extracellular] + Na+ [extracellular] → 4-aminobutyrate [cytosol] + chloride [cytosol] + Na+ [cytosol]. GABA Transport by Bgt, encoded by SLC6A12. Closed in the default model.
- chloride [extracellular] + choline [extracellular] + Na+ [extracellular] → chloride [cytosol] + choline [cytosol] + Na+ [cytosol]. MAR09620, encoded by SLC5A7. Closed in the default model.
- choline [cytosol] ⇌ choline [extracellular]. MAR04954, encoded by SLC44A1 or SLC22A2 or SLC44A2 or SLC44A5 or SLC44A3 or SLC22A1 or SLC22A5 or SLC44A4. PMID 16636297, 18632827, 8707261.
- choline [extracellular] + Na+ [extracellular] → choline [cytosol] + Na+ [cytosol]. MAR07734, encoded by SLC5A7. Closed in the default model.
- choline [cytosol] → choline [mitochondria]. MAR08657, no gene assigned. Closed in the default model.
- choline [cytosol] → choline [nucleus]. MAR08361, no gene assigned. Closed in the default model.
- choline [cytosol] → choline [Golgi apparatus]. MAR08524, no gene assigned. Closed in the default model.
- choline [cytosol] → choline [endoplasmic reticulum]. MAR08526, no gene assigned. Closed in the default model.
- 2 chloride [extracellular] + H2O [cytosol] → 2 chloride [cytosol] + H2O [extracellular]. Chloride Transport via Hydroxide Antiport (2:1) (EC 2.7.3.2), encoded by SLC26A6. PMID 12759755. Closed in the default model.
- chloride [extracellular] + Na+ [extracellular] + taurine [extracellular] → chloride [cytosol] + Na+ [cytosol] + taurine [cytosol]. Neurotransmitter:Sodium Symporter (Nss) Tcdb:2.A.22.3.3 (EC 2.3.1.86), encoded by SLC6A6. PMID 12719981.
- taurine [cytosol] ⇌ taurine [peroxisome]. MAR04986, encoded by SLC6A6.
- Na+ [cytosol] + taurine [cytosol] ⇌ Na+ [peroxisome] + taurine [peroxisome]. MAR05452, encoded by SLC6A6.
- taurine [cytosol] → taurine [extracellular]. Secretion of Taurine, no gene assigned. PMID 14992263.
- 2 Na+ [extracellular] + taurine [extracellular] → 2 Na+ [cytosol] + taurine [cytosol]. MAR05451, encoded by SLC6A6.
- H+ [extracellular] + taurine [extracellular] → H+ [cytosol] + taurine [cytosol]. Transport of Taurine by Pat1, encoded by SLC36A1. PMID 19074966, 18195088, 18400692, 15345686, 17123464, 11416204. Closed in the default model.
- chloride [extracellular] + 2 Na+ [extracellular] + guanidinoacetate [extracellular] → chloride [cytosol] + guanidinoacetate [cytosol] + 2 Na+ [cytosol]. Transport of Guanidinoacetic Acid, no gene assigned. Closed in the default model.
- guanidinoacetate [extracellular] ⇌ guanidinoacetate [cytosol]. Transport of Guanidinoacetic Acid, no gene assigned.
- chloride [extracellular] + 2 Na+ [extracellular] + 3-ureidopropionate [extracellular] → 3-ureidopropionate [cytosol] + chloride [cytosol] + 2 Na+ [cytosol]. Transport of 3-Ureidopropionate, no gene assigned. Closed in the default model.
- chloride [extracellular] + L-carnitine [extracellular] + 2 Na+ [extracellular] → chloride [cytosol] + L-carnitine [cytosol] + 2 Na+ [cytosol]. Carnitine Transport by Atb0, encoded by SLC6A14. Closed in the default model.
- L-carnitine [cytosol] ⇌ L-carnitine [extracellular]. MAR08676, encoded by SLC22A4 or SLC22A5.
- L-carnitine [extracellular] + Na+ [extracellular] → L-carnitine [cytosol] + Na+ [cytosol]. MAR08677, encoded by SLC22A16 or SLC22A15 or SLC22A5. Closed in the default model.
- butyryl-CoA [mitochondria] + L-carnitine [cytosol] ⇌ butyryl-CoA [cytosol] + L-carnitine [mitochondria]. MAR00158, encoded by ELOVL5 or AGPAT4 or PNPLA3 or TAFAZZIN or LPCAT3 or LPGAT1 or MBOAT7 or ESCO1 or MBOAT2 or EGFR or OXSM or AGPAT3 or SLC33A1 or ELOVL6 or ESCO2 or LPCAT4 or HYAL3 or ELOVL2. PMID 14598172, 6361812, 8132483.
- butyryl-CoA [cytosol] → butyryl-CoA [mitochondria]. MAR00157, no gene assigned. Closed in the default model.
- L-carnitine [mitochondria] + palmitolate [cytosol] → L-carnitine [cytosol] + palmitolate [mitochondria]. Transport of Hexadecenoate (N-C16:1) via Carnitine Antiport, Mitochondrial (EC 2.7.1.91), no gene assigned. PMID 22041191. Closed in the default model.
- L-carnitine [cytosol] → L-carnitine [mitochondria]. MAR02590, encoded by SLC25A20 or SLC22A5. PMID 10460205, 1296165, 16288981, 17466261, 2199597, 6219439, 6361812, 8353366.
- L-carnitine [cytosol] ⇌ L-carnitine [peroxisome]. MAR03026, encoded by SLC22A5. PMID 10460205, 1296165, 16288981, 17466261, 2199597, 6219439, 6361812, 8353366.
- L-carnitine [cytosol] + L-palmitoylcarnitine [peroxisome] ⇌ L-carnitine [peroxisome] + L-palmitoylcarnitine [cytosol]. Facilitated Diffusion, no gene assigned. PMID 14598172, 1735445, 18406340, 1988962, 2351134, 2355017, 6361812, 7892212, 8132483.
- butyryl-CoA + L-carnitine ⇌ CoA + O-butanoylcarnitine in the peroxisome. Esterification of Butyrylcoa to Butyrylcarnitine for Transport, encoded by CROT. PMID 11356164, 15492013.
- O-butanoylcarnitine [peroxisome] ⇌ O-butanoylcarnitine [cytosol]. Transport of Bytyrylcarnitine from Peroxisomes, encoded by SLC25A20. PMID 11257506.
- O-butanoylcarnitine [cytosol] ⇌ O-butanoylcarnitine [mitochondria]. Transport of Bytyrylcarnitine into Mitochondrial Matrix, encoded by SLC25A20. PMID 11257506.
- O-butanoylcarnitine [extracellular] ⇌ O-butanoylcarnitine [cytosol]. Transport of Butyryl Carnitine, no gene assigned.
- hexanoyl-CoA + L-carnitine ⇌ CoA + Hexanoyl Carnitine in the peroxisome. Esterification of Of Hexanoylcoa for Transport into Cytosol, encoded by CROT. PMID 15492013.
- Hexanoyl Carnitine [peroxisome] ⇌ Hexanoyl Carnitine [cytosol]. Transport of Hexanoylcarnitine into Cytosol, encoded by SLC25A20. PMID 11257506.
- Hexanoyl Carnitine [extracellular] ⇌ Hexanoyl Carnitine [cytosol]. Transport of Hexanoyl Carnitine, no gene assigned.
- L-palmitoylcarnitine [cytosol] + Na+ [cytosol] → Na+ [extracellular] + L-palmitoylcarnitine [extracellular]. Transport of L-Palmitoylcarnitine, encoded by SLC22A5.
- L-palmitoylcarnitine [extracellular] ⇌ L-palmitoylcarnitine [cytosol]. Transport of L-Palmitoylcarnitine, no gene assigned.
- L-carnitine [cytosol] ⇌ L-carnitine [endoplasmic reticulum]. MAR02777, encoded by SLC22A5. PMID 10460205, 1296165, 16288981, 17466261, 2199597, 6219439, 6361812, 8353366.
- arachidonate [cytosol] + L-carnitine [endoplasmic reticulum] → arachidonate [endoplasmic reticulum] + L-carnitine [cytosol]. Utilized Transport, no gene assigned. PMID 17466261. Closed in the default model.
- H+ [extracellular] + L-carnitine [cytosol] → H+ [cytosol] + L-carnitine [extracellular]. L-Carnitine Outward Transport (H+ Antiport), encoded by SLC22A4. PMID 12883891. Closed in the default model.
- L-carnitine [extracellular] + palmitolate [cytosol] ⇌ L-carnitine [cytosol] + palmitolate [extracellular]. Transport of Hexadecenoate (N-C16:1) via Carnitine Antiport (EC 2.7.8.27), no gene assigned. PMID 22041191.
- L-carnitine [cytosol] + linoleic-carnitine [peroxisome] → L-carnitine [peroxisome] + linoleic-carnitine [cytosol]. Facilitated Diffusion, no gene assigned. PMID 14598172, 1735445, 18406340, 1988962, 2351134, 2355017, 6361812, 7892212, 8132483.
- linoleic-carnitine [cytosol] + Na+ [cytosol] → Na+ [extracellular] + linoleic-carnitine [extracellular]. Transport of Linoleyl Carnitine, Sodium Symport (EC 3.1.1.4), no gene assigned. Closed in the default model.
- linoleic-carnitine [extracellular] ⇌ linoleic-carnitine [cytosol]. Transport of Linoleyl Carnitine, no gene assigned.
- linoleic-carnitine [cytosol] → linoleic-carnitine [extracellular]. Transport of Linoleyl Carnitine, Diffusion, no gene assigned. Closed in the default model.
- L-carnitine [cytosol] + arachidonyl-carnitine [peroxisome] → arachidonyl-carnitine [cytosol] + L-carnitine [peroxisome]. Facilitated Diffusion, no gene assigned. PMID 14598172, 1735445, 18406340, 1988962, 2351134, 2355017, 6361812, 7892212, 8132483.
- L-carnitine [endoplasmic reticulum] + palmitate [cytosol] ⇌ L-carnitine [cytosol] + palmitate [endoplasmic reticulum]. Utilized Transport, no gene assigned. PMID 17466261.
- gamma-linolenate [endoplasmic reticulum] + L-carnitine [cytosol] → gamma-linolenate [cytosol] + L-carnitine [endoplasmic reticulum]. Utilized Transport, no gene assigned. PMID 17466261.
- ATP [cytosol] + gamma-linolenate [cytosol] + H2O [cytosol] → ADP [cytosol] + gamma-linolenate [extracellular] + H+ [cytosol] + Pi [cytosol]. MAR00403, encoded by ABCA1. PMID 16858612. Closed in the default model.
- 0.0001 (10Z)-heptadecenoic acid + 0.0023 (11Z,14Z)-eicosadienoic acid + 0.0003 (11Z,14Z,17Z)-eicosatrienoic acid + 0.0002 (13Z)-eicosenoic acid + 0.003 (13Z)-octadecenoic acid + 0.0001 (13Z,16Z)-docosadienoic acid + 0.0001 (4Z,7Z,10Z,13Z,16Z)-DPA + 0.0001 (6Z,9Z)-octadecadienoic acid + 0.0001 (6Z,9Z,12Z,15Z,18Z)-TPA + 0.0001 (6Z,9Z,12Z,15Z,18Z,21Z)-THA + 0.0001 (7Z)-octadecenoic acid + 0.0004 (7Z)-tetradecenoic acid + 0.0023 (9E)-tetradecenoic acid + 0.0001 (9Z,12Z,15Z,18Z)-TTA + 0.0001 (9Z,12Z,15Z,18Z,21Z)-TPA + 0.0001 10,13,16,19-docosatetraenoic acid + 0.0001 10,13,16-docosatriynoic acid + 0.0001 12,15,18,21-tetracosatetraenoic acid + 0.0001 13,16,19-docosatrienoic acid + 0.0045 7-palmitoleic acid + 0.0002 8,11-eicosadienoic acid + 0.001 9-eicosenoic acid + 0.0037 9-heptadecylenic acid + 0.0008 adrenic acid + 0.0051 arachidonate + 0.0002 behenic acid + 0.0001 cerotic acid + 0.0001 cis-cetoleic acid + 0.0002 cis-erucic acid + 0.0046 cis-gondoic acid + 0.0204 cis-vaccenic acid + 0.0012 DHA + 0.0021 dihomo-gamma-linolenate + 0.0009 DPA + 0.0009 eicosanoate + 0.0001 elaidate + 0.0009 EPA + 0.0005 gamma-linolenate + 0.0001 henicosanoic acid + 0.0061 lauric acid + 0.0001 lignocerate + 0.1573 linoleate + 0.0073 linolenate + 0.0001 margaric acid + 0.0001 mead acid + 0.035 myristic acid + 0.0001 nervonic acid + 0.0001 nonadecylic acid + 0.383 oleate + 0.0004 omega-3-arachidonic acid + 0.2478 palmitate + 0.0395 palmitolate + 0.0039 pentadecylic acid + 0.0001 physeteric acid + 0.0613 stearate + 0.0001 stearidonic acid + 0.0001 tricosanoic acid + 0.0001 tridecylic acid + 0.0001 ximenic acid → NEFA blood pool out in the extracellular. MAR00016, no gene assigned. Closed in the default model.
- gamma-linolenate [extracellular] → gamma-linolenate [cytosol]. MAR00400, encoded by SLC27A6 or FABP3 or SLC27A1 or CD36 or SLC27A3 or FABP2 or FABP1 or FABP7 or FABP5 or SLC27A4 or FABP6 or FABP4 or FABP12 or FABP9. PMID 12883891, 12856180, 11023036, 1554704, 18021224, 4553030, 793184, 8725559, 8781017, 12739169.
- L-carnitine [endoplasmic reticulum] + oleate [cytosol] → L-carnitine [cytosol] + oleate [endoplasmic reticulum]. Utilized Transport, no gene assigned. PMID 17466261. Closed in the default model.
- L-carnitine [cytosol] + linolenate [endoplasmic reticulum] → L-carnitine [endoplasmic reticulum] + linolenate [cytosol]. Utilized Transport, no gene assigned. PMID 17466261.
- L-carnitine [endoplasmic reticulum] + stearidonic acid [cytosol] → L-carnitine [cytosol] + stearidonic acid [endoplasmic reticulum]. Utilized Transport, no gene assigned. PMID 17466261. Closed in the default model.
- dihomo-gamma-linolenate [endoplasmic reticulum] + L-carnitine [cytosol] → dihomo-gamma-linolenate [cytosol] + L-carnitine [endoplasmic reticulum]. Utilized Transport, no gene assigned. PMID 17466261. Closed in the default model.
- ATP [cytosol] + dihomo-gamma-linolenate [cytosol] + H2O [cytosol] → ADP [cytosol] + dihomo-gamma-linolenate [extracellular] + H+ [cytosol] + Pi [cytosol]. MAR00407, encoded by ABCA1. PMID 16858612. Closed in the default model.
- dihomo-gamma-linolenate [extracellular] → dihomo-gamma-linolenate [cytosol]. MAR00404, encoded by SLC27A6 or FABP3 or SLC27A1 or CD36 or SLC27A3 or FABP2 or FABP1 or FABP7 or FABP5 or SLC27A4 or FABP6 or FABP4 or FABP12 or FABP9. PMID 12856180, 12883891, 11023036, 1554704, 18021224, 4553030, 793184, 8725559, 8781017, 12739169.
- L-carnitine [endoplasmic reticulum] + linoleate [cytosol] → L-carnitine [cytosol] + linoleate [endoplasmic reticulum]. Utilized Transport, no gene assigned. PMID 17466261. Closed in the default model.
- L-carnitine [endoplasmic reticulum] + palmitolate [cytosol] → L-carnitine [cytosol] + palmitolate [endoplasmic reticulum]. Utilized Transport, no gene assigned. PMID 17466261. Closed in the default model.
- ATP [cytosol] + H2O [cytosol] + linolenate [cytosol] → ADP [cytosol] + H+ [cytosol] + linolenate [extracellular] + Pi [cytosol]. MAR00351, encoded by ABCA1. PMID 16858612. Closed in the default model.
- linolenate [extracellular] → linolenate [cytosol]. MAR00348, encoded by SLC27A6 or FABP3 or SLC27A1 or CD36 or SLC27A3 or FABP2 or FABP1 or FABP7 or FABP5 or SLC27A4 or FABP6 or FABP4 or FABP12 or FABP9. PMID 12883891, 12856180, 11023036, 1554704, 18021224, 4553030, 793184, 8725559, 8781017, 12739169.
- 2 oleate [cytosol] ⇌ 2 oleate [endoplasmic reticulum]. Transport of Octadecenoyl Coeznyme A into the Enterocytes, encoded by FABP1. PMID 9555061, 18511927, 9054409, 9082452, 19019918.
- palmitate [endoplasmic reticulum] → palmitate [cytosol]. Palmitate Er Export, no gene assigned. Closed in the default model.
- ATP [cytosol] + H2O [cytosol] + palmitate [cytosol] → ADP [cytosol] + H+ [cytosol] + palmitate [extracellular] + Pi [cytosol]. MAR00224, encoded by ABCA1. PMID 16858612.
- palmitate [extracellular] → palmitate [cytosol]. MAR00216, encoded by SLC27A6 or FABP3 or SLC27A1 or CD36 or SLC27A3 or FABP2 or FABP1 or FABP7 or FABP5 or SLC27A4 or FABP6 or FABP4 or FABP12 or FABP9. PMID 12883891, 12856180, 11023036, 1554704, 18021224, 4553030, 793184, 8725559, 8781017, 12739169. Closed in the default model.
- ATP [cytosol] + H2O [cytosol] + palmitate [cytosol] → ADP [cytosol] + H+ [cytosol] + palmitate [peroxisome] + Pi [cytosol]. ATP-Binding Cassette (ABC) Tcdb:3.A.1.203.3, encoded by ABCD1. PMID 18619829.
- palmitate [peroxisome] → palmitate [cytosol]. MAR09678, no gene assigned.
- Na+ [extracellular] + palmitate [extracellular] → Na+ [cytosol] + palmitate [cytosol]. MAR08939 (EC 6.2.1.-), encoded by SLC27A6 or SLC27A1 or SLC27A3 or SLC27A4. Closed in the default model.
- ATP [cytosol] + CoA [cytosol] + palmitate [extracellular] → AMP [cytosol] + palmitoyl-CoA [cytosol] + PPi [cytosol]. Transport of Hexadecanoate, encoded by SLC27A4. PMID 10518211, 20086080, 12856180, 26635907. Closed in the default model.
- ATP [cytosol] + H2O [cytosol] + palmitoyl-CoA [cytosol] → ADP [cytosol] + H+ [cytosol] + palmitoyl-CoA [peroxisome] + Pi [cytosol]. MAR03011, encoded by IDH3G or PDZD4 or ABCD1 or SLC6A8 or PNCK or DUSP9 or SSR4 or SRPK3 or BCAP31 or PLXNB3 or L1CAM. PMID 18619829. Closed in the default model.
- palmitoyl-CoA [cytosol] → palmitoyl-CoA [peroxisome]. Fatty Acid Intracellular Transport, no gene assigned. Closed in the default model.
- 2 palmitoyl-CoA [cytosol] ⇌ 2 palmitoyl-CoA [endoplasmic reticulum]. Transport of Palmitoyl Coenzyme A, encoded by FABP1. PMID 9555061, 18511927, 9054409, 9082452, 19019918.
- palmitolate [extracellular] → palmitolate [cytosol]. MAR00225, encoded by SLC27A6 or FABP3 or SLC27A1 or CD36 or SLC27A3 or FABP2 or FABP1 or FABP7 or FABP5 or SLC27A4 or FABP6 or FABP4 or FABP12 or FABP9. PMID 12856180, 12883891, 11023036, 1554704, 18021224, 4553030, 793184, 8725559, 8781017, 12739169. Closed in the default model.
- ATP [cytosol] + H2O [cytosol] + palmitolate [cytosol] → ADP [cytosol] + H+ [cytosol] + palmitolate [extracellular] + Pi [cytosol]. MAR00231, encoded by ABCA1. PMID 16858612. Closed in the default model.
- L-cysteate [cytosol] → L-cysteate [mitochondria]. Transport of L-Cysteate, Diffusion, no gene assigned. Closed in the default model.
- prostaglandin F1alpha [cytosol] → prostaglandin F1alpha [extracellular]. MAR06270, encoded by SLC22A10. PMID 12883891, 12856180, 11023036, 1554704, 18021224, 4553030, 793184, 8725559, 8781017, 12739169. Closed in the default model.
- glutathionyl-leukotriene C4 [cytosol] + HCO3- [cytosol] + prostaglandin F1alpha [extracellular] → glutathionyl-leukotriene C4 [extracellular] + HCO3- [extracellular] + prostaglandin F1alpha [cytosol]. MAR06196, encoded by SLCO1B1. PMID 14579113, 11076396. Closed in the default model.
- HCO3- [cytosol] + prostaglandin F1alpha [extracellular] + S-glutathionyl-2-4-dinitrobenzene [cytosol] → HCO3- [extracellular] + prostaglandin F1alpha [cytosol] + S-glutathionyl-2-4-dinitrobenzene [extracellular]. MAR06197, encoded by SLCO1B1. PMID 14579113, 11076396. Closed in the default model.
- HCO3- [cytosol] + prostaglandin F1alpha [extracellular] + S-glutathionyl-ethacrynic acid [cytosol] → HCO3- [extracellular] + prostaglandin F1alpha [cytosol] + S-glutathionyl-ethacrynic acid [extracellular]. MAR06198, encoded by SLCO1B1. PMID 14579113, 11076396. Closed in the default model.
- prostaglandin B2 [cytosol] → prostaglandin B2 [extracellular]. MAR06262, encoded by SLC22A10. PMID 12883891, 12856180, 11023036, 1554704, 18021224, 4553030, 793184, 8725559, 8781017, 12739169. Closed in the default model.
- glutathionyl-leukotriene C4 [cytosol] + HCO3- [cytosol] + prostaglandin B2 [extracellular] → glutathionyl-leukotriene C4 [extracellular] + HCO3- [extracellular] + prostaglandin B2 [cytosol]. MAR06172, encoded by SLCO1B1. PMID 14579113, 11076396. Closed in the default model.
- HCO3- [cytosol] + prostaglandin B2 [extracellular] + S-glutathionyl-2-4-dinitrobenzene [cytosol] → HCO3- [extracellular] + prostaglandin B2 [cytosol] + S-glutathionyl-2-4-dinitrobenzene [extracellular]. MAR06173, encoded by SLCO1B1. PMID 14579113, 11076396. Closed in the default model.
- HCO3- [cytosol] + prostaglandin B2 [extracellular] + S-glutathionyl-ethacrynic acid [cytosol] → HCO3- [extracellular] + prostaglandin B2 [cytosol] + S-glutathionyl-ethacrynic acid [extracellular]. MAR06174, encoded by SLCO1B1. PMID 14579113, 11076396. Closed in the default model.
- leukotriene F4 [cytosol] → leukotriene F4 [extracellular]. MAR06256, encoded by SLC22A10. PMID 12883891, 12856180, 11023036, 1554704, 18021224, 4553030, 793184, 8725559, 8781017, 12739169. Closed in the default model.
- glutathionyl-leukotriene C4 [cytosol] + HCO3- [cytosol] + leukotriene F4 [extracellular] → glutathionyl-leukotriene C4 [extracellular] + HCO3- [extracellular] + leukotriene F4 [cytosol]. MAR06157, encoded by SLCO1B1. PMID 14579113, 11076396. Closed in the default model.
- HCO3- [cytosol] + leukotriene F4 [extracellular] + S-glutathionyl-2-4-dinitrobenzene [cytosol] → HCO3- [extracellular] + leukotriene F4 [cytosol] + S-glutathionyl-2-4-dinitrobenzene [extracellular]. MAR06158, encoded by SLCO1B1. PMID 14579113, 11076396. Closed in the default model.
- HCO3- [cytosol] + leukotriene F4 [extracellular] + S-glutathionyl-ethacrynic acid [cytosol] → HCO3- [extracellular] + leukotriene F4 [cytosol] + S-glutathionyl-ethacrynic acid [extracellular]. MAR06159, encoded by SLCO1B1. PMID 14579113, 11076396. Closed in the default model.
- ATP [cytosol] + glutathionyl-leukotriene C4 [cytosol] + H2O [cytosol] → ADP [cytosol] + glutathionyl-leukotriene C4 [extracellular] + H+ [cytosol] + Pi [cytosol]. MAR05443, encoded by ABCC5.
- bilirubin [extracellular] + glutathionyl-leukotriene C4 [cytosol] + HCO3- [cytosol] → bilirubin [cytosol] + glutathionyl-leukotriene C4 [extracellular] + HCO3- [extracellular]. MAR06108, encoded by SLCO1A2 and SLCO1B3. PMID 14579113, 11076396. Closed in the default model.
- arachidonate [extracellular] + glutathionyl-leukotriene C4 [cytosol] + HCO3- [cytosol] → arachidonate [cytosol] + glutathionyl-leukotriene C4 [extracellular] + HCO3- [extracellular]. MAR06123, encoded by SLCO1B1. PMID 14579113, 11076396. Closed in the default model.
- arachidonate [cytosol] + ATP [cytosol] + H2O [cytosol] → ADP [cytosol] + arachidonate [extracellular] + H+ [cytosol] + Pi [cytosol]. MAR00411, encoded by ABCA1. PMID 16858612. Closed in the default model.

Subsystem: Transport reactions